blankName (saracardoso/Metabolic_Models): Glycolysis / Gluconeogenesis
Organism: Homo sapiens
40 reactions and 81 genes.

1. MAR03905, EC 1.1.1.1, 1.1.1.71
   ethanol + NAD+ => acetaldehyde + H+ + NADH  (cytosol)
   Genes: ADHFE1 or ADH6 or PTGR3 or ADH1A or ADH7 or ADH1B or ADH5 or ADH4 or ADH1C
   Evidence: PMID 10868354, 12491384, 12818203, 14674758, 15289102, 15299346, 15327949, 15682493, 15713978
   Rhea 25291, 25290; KEGG R00754; MetaNetX MNXR95725 Closed in the default model.

2. MAR04283, EC 1.2.1.5
   acetaldehyde + H2O + NADP+ => acetate + 2 H+ + NADPH  (cytosol)
   Genes: ALDH3B1 or ALDH3A1 or ALDH3B2 or ALDH1A3
   Evidence: PMID 16411662, 2060039, 7779080, 8155713, 8605195, 9228057
   Rhea 25299, 25298; KEGG R00711; MetaNetX MNXR95750 Closed in the default model.

3. MAR04097, EC 6.2.1.1
   acetate + ATP + CoA => acetyl-CoA + AMP + PPi  (cytosol)
   Genes: ACSS2
   Evidence: PMID 10843999, 11150295, 2884217, 4737256, 5995
   Rhea 23177, 23176; KEGG R00235; MetaNetX MNXR95413 Closed in the default model.

4. MAR04133, EC 6.2.1.1
   acetate + ATP + H+ => acetyl adenylate + PPi  (cytosol)
   Genes: ACSS2
   Evidence: PMID 10843999, 14086739, 238571, 2901103
   KEGG R00316; MetaNetX MNXR105307 Closed in the default model.

5. MAR04108, EC 6.2.1.1
   acetyl adenylate + CoA => acetyl-CoA + AMP + H+  (cytosol)
   Genes: ACSS2
   Evidence: PMID 10843999, 14086739, 238571, 2901103
   KEGG R00236; MetaNetX MNXR105304 Closed in the default model.

6. MAR03907, EC 1.1.1.2
   ethanol + NADP+ => acetaldehyde + H+ + NADPH  (cytosol)
   Genes: AKR1A1
   KEGG R00746; MetaNetX MNXR95726

7. MAR04137, EC 1.2.4.1, 2.3.1.12, 1.8.1.4, 1.2.1.51
   CoA + NAD+ + pyruvate => acetyl-CoA + CO2 + NADH  (mitochondria)
   Genes: DLD and PDHX and (PDHA1 or PDHA2) and DLAT and PDHB
   Evidence: PMID 11079566, 2643922, 8548923, 2249846
   Rhea 28043, 28042; KEGG R00209; MetaNetX MNXR102425

8. MAR04281, EC 1.1.1.27
   H+ + NADH + pyruvate <=> L-lactate + NAD+  (peroxisome)
   Genes: LDHB or LDHA or UEVLD or LDHC or LDHAL6A or LDHAL6B
   Evidence: PMID 12042361, 17045662, 7449128, 9927705
   KEGG R00703; MetaNetX MNXR101040

9. MAR08357, EC 1.2.1.3
   acetaldehyde + H2O + NAD+ => acetate + 2 H+ + NADH  (mitochondria)
   Genes: ALDH3A2 or ALDH2 or ALDH1B1 or ALDH9A1 or ALDH7A1
   Rhea 25295, 25294; KEGG R00710; MetaNetX MNXR106570, MNXR95749 Closed in the default model.

10. MAR04099, EC 6.2.1.1
   acetate + ATP + CoA => acetyl-CoA + AMP + PPi  (mitochondria)
   Genes: ACSS3 or ACSS1
   Evidence: PMID 10843999, 11150295, 2884217, 4737256, 5995
   Rhea 23177, 23176; KEGG R00235; MetaNetX MNXR95413 Closed in the default model.

11. MAR04360, EC 1.2.1.49
   H2O + methylglyoxal + NADP+ => 2 H+ + NADPH + pyruvate  (cytosol)
   Genes: PTGR3
   Evidence: PMID 20958, 4383524, 4391087, 6014, 7107625, 7107626, 7144586, 7763257, 7993370
   KEGG R00205; MetaNetX MNXR95787 Closed in the default model.

12. MAR04388, EC 1.1.1.27
   H+ + NADH + pyruvate <=> L-lactate + NAD+  (cytosol)
   Genes: LDHB or LDHA or UEVLD or LDHC or LDHAL6A or LDHAL6B
   Evidence: PMID 12042361, 17045662, 7449128, 9927705
   KEGG R00703; MetaNetX MNXR101040

13. MAR04363, EC 4.2.1.11
   2-phospho-D-glycerate <=> H2O + PEP  (cytosol)
   Genes: ENO1 or ENO3 or ENO2
   Evidence: PMID 3536714, 7357031
   KEGG R00658; MetaNetX MNXR97932

14. MAR04358, EC 2.7.1.40
   ADP + H+ + PEP => ATP + pyruvate  (cytosol)
   Genes: PKM or TMEM54 or PKLR or HCN3
   Evidence: PMID 1009117, 7154942
   Rhea 18159, 18157; KEGG R00200; MetaNetX MNXR103371

15. MAR04365, EC 5.4.2.11
   2-phospho-D-glycerate <=> 3-phospho-D-glycerate  (cytosol)
   Genes: PGAM2 or PGAM1 or BPGM or PGAM4
   Evidence: PMID 2840859, 6322090, 9688259
   KEGG R01518; MetaNetX MNXR102547

16. MAR04368, EC 2.7.2.3
   1,3-bisphospho-D-glycerate + ADP <=> 3-phospho-D-glycerate + ATP  (cytosol)
   Genes: CRISP3 or PGK1 or MIA3 or PGK2
   Evidence: PMID 367367, 4203909
   KEGG R01512; MetaNetX MNXR102538

17. MAR04370, EC 3.6.1.7
   1,3-bisphospho-D-glycerate + H2O => 3-phospho-D-glycerate + H+ + Pi  (cytosol)
   Genes: ACYP1 or ACYP2
   KEGG R01515; MetaNetX MNXR95410 Closed in the default model.

18. MAR04371, EC 5.4.2.1, 5.4.2.4
   1,3-bisphospho-D-glycerate => 2,3-bisphospho-D-glycerate + H+  (cytosol)
   Genes: PGAM2 or PGAM1 or BPGM or PGAM4
   KEGG R01662; MetaNetX MNXR107112

19. MAR04372, EC 3.1.3.13
   2,3-bisphospho-D-glycerate + H2O => 3-phospho-D-glycerate + Pi  (cytosol)
   Genes: BPGM
   KEGG R01516; MetaNetX MNXR107035

20. MAR04373, EC 1.2.1.12
   1,3-bisphospho-D-glycerate + H+ + NADH <=> GAP + NAD+ + Pi  (cytosol)
   Genes: GAPDHS or GAPDH
   Evidence: PMID 12027953, 14993695, 3370218, 7144574
   KEGG R01061; MetaNetX MNXR100040

21. MAR04375, EC 4.1.2.13
   DHAP + GAP <=> fructose-1,6-bisphosphate  (cytosol)
   Genes: ALDOC or ALDOB or ALDOA or LOC112694756
   Evidence: PMID 10641038, 10797566, 12417303, 12676688, 1392515, 2752067
   KEGG R01068; MetaNetX MNXR99459

22. MAR04377, EC 3.1.3.11
   fructose-1,6-bisphosphate + H2O => fructose-6-phosphate + Pi  (cytosol)
   Genes: FBP2 or FBP1
   Evidence: PMID 15295071, 214743, 3032541
   KEGG R00762; MetaNetX MNXR106670, MNXR99465 Closed in the default model.

23. MAR04379, EC 2.7.1.11
   ATP + fructose-6-phosphate => ADP + fructose-1,6-bisphosphate + H+  (cytosol)
   Genes: PFKP or PFKL or PFKM
   Evidence: PMID 12049998, 5667967
   KEGG R00756; MetaNetX MNXR102507, MNXR106666 Closed in the default model.

24. MAR04301, EC 2.7.1.11
   fructose-6-phosphate + UTP => fructose-1,6-bisphosphate + H+ + UDP  (cytosol)
   Genes: PFKP or PFKL or PFKM or CFAP410
   Evidence: PMID 11945275, 4276999
   KEGG R00769; MetaNetX MNXR105312, MNXR106676 Closed in the default model.

25. MAR04381, EC 5.3.1.9
   fructose-6-phosphate <=> glucose-6-phosphate  (cytosol)
   Genes: GPI
   Evidence: PMID 2272676, 2843500
   KEGG R00771; MetaNetX MNXR102535, MNXR106678

26. MAR04396, EC 5.4.2.2, 5.4.2.5, 5.4.2.6, 5.2.2.2
   glucose-1-phosphate <=> glucose-6-phosphate  (cytosol)
   Genes: PGM1 or PGM5 or PGM2
   Evidence: PMID 600270
   KEGG R08639; MetaNetX MNXR102528, MNXR102548

27. MAR07748, EC 5.3.1.9
   beta-D-glucose-6-phosphate <=> glucose-6-phosphate  (cytosol)
   Genes: GPI
   KEGG R02739; MetaNetX MNXR99911

28. MAR07749, EC 5.3.1.9
   beta-D-glucose-6-phosphate <=> fructose-6-phosphate  (cytosol)
   Genes: GPI
   KEGG R03321; MetaNetX MNXR99910

29. MAR04391, EC 5.3.1.1
   DHAP <=> GAP  (cytosol)
   Genes: TPI1
   Evidence: PMID 1168838, 15262334, 15522269, 1959537, 2339591
   KEGG R01015; MetaNetX MNXR104918

30. MAR04521, EC 3.1.3.9
   glucose-6-phosphate + H2O => glucose + Pi  (endoplasmic reticulum)
   Genes: G6PC1 or G6PC3 or G6PC2
   Evidence: PMID 12101013, 12485600, 1662952, 6291517, 6321405, 6935637
   KEGG R00303; MetaNetX MNXR99912 Closed in the default model.

31. MAR06410, EC 1.2.4.1
   H+ + lipoamide + pyruvate => CO2 + S-acetyldihydrolipoamide  (mitochondria)
   Genes: (PDHA1 and PDHB) or (PDHA2 and PDHB)
   Evidence: PMID 18032470, 2323578, 2748588
   KEGG R01699; MetaNetX MNXR102427, MNXR107129

32. MAR06412, EC 2.3.1.12
   CoA + S-acetyldihydrolipoamide => acetyl-CoA + dihydrolipoamide  (mitochondria)
   Genes: (DLD and PDHA1 and DLAT and PDHB) or (DLD and DLAT and PDHA2 and PDHB)
   Evidence: PMID 12108679, 14741190
   KEGG R02569; MetaNetX MNXR102430, MNXR107584

33. MAR07745, EC 5.1.3.3
   beta-D-glucose <=> glucose  (cytosol)
   Genes: GALM
   KEGG R01602; MetaNetX MNXR107082

34. MAR04394, EC 2.7.1.1, 2.7.1.2, 2.7.1.147
   ATP + glucose => ADP + glucose-6-phosphate + H+  (cytosol)
   Genes: GCK or HKDC1 or HK1 or ADPGK or HK2 or HK3
   Evidence: PMID 16906315, 7061426, 7150652, 8717435
   KEGG R00299; MetaNetX MNXR100612 Closed in the default model.

35. MAR07746, EC 2.7.1.1, 2.7.1.2
   ATP + beta-D-glucose => ADP + beta-D-glucose-6-phosphate + H+  (cytosol)
   Genes: GCK or HKDC1 or HK1 or HK2 or HK3
   KEGG R01600; MetaNetX MNXR107081 Closed in the default model.

36. MAR07747, EC 2.7.1.147
   ADP + beta-D-glucose => AMP + beta-D-glucose-6-phosphate + H+  (cytosol)
   Genes: ADPGK
   KEGG R09086; MetaNetX MNXR112530

37. MAR08360, EC 1.11.1.6
   ethanol + H2O2 => acetaldehyde + 2 H2O  (peroxisome)
   Genes: CAT
   MetaNetX MNXR96461

38. MAR08757
   ethanol + H+ + NADPH + O2 => acetaldehyde + 2 H2O + NADP+  (cytosol)
   Genes: CYP2E1
   MetaNetX MNXR97980 Closed in the default model.

39. Glycerol-3-Phosphate Dehydrogenase (FAD), Mitochondrial (MAR01169), EC 1.1.99.5
   FAD [mitochondria] + sn-glycerol-3-phosphate [cytosol] => DHAP [cytosol] + FADH2 [mitochondria]
   Genes: GPD2
   Evidence: PMID 11385633, 8549872
   MetaNetX MNXR99878

40. MAR04355, EC 4.1.2.13
   DHAP + erythrose-4-phosphate => sedoheptulose-1,7-bisphosphate  (cytosol)
   Genes: ALDOC or ALDOB or ALDOA or LOC112694756
   Evidence: PMID 10214945, 2198022, 4052378, 4084320, 6952783
   KEGG R01829; MetaNetX MNXR105337, MNXR99461 Closed in the default model.